Pathway: Carbon metabolism - Chlamydia psittaci M56
KEGG pathway cpsm01200
Organism: Chlamydia psittaci M56 (Prokaryotes > Bacteria > Chlamydiota > Chlamydia)
Derived from the reference map by orthology, which does not show that the pathway is active here.
Class: Pathway map

Carbon metabolism is the most basic aspect of life. This map presents an overall view of central carbon metabolism, where the number of carbons is shown for each compound denoted by a circle, excluding a cofactor (CoA, CoM, THF, or THMPT) that is replaced by an asterisk. The map contains carbon utilization pathways of glycolysis (map00010), pentose phosphate pathway (map00030), and citrate cycle (map00020), and six known carbon fixation pathways (map00710 and map00720) as well as some pathways of methane metabolism (map00680). The six carbon fixation pathways are: (1) reductive pentose phosphate cycle (Calvin cycle) in plants and cyanobacteria that perform oxygenic photosynthesis, (2) reductive citrate cycle in photosynthetic green sulfur bacteria and some chemolithoautotrophs, (3) 3-hydroxypropionate bi-cycle in photosynthetic green nonsulfur bacteria, two variants of 4-hydroxybutyrate pathways in Crenarchaeota called (4) hydroxypropionate-hydroxybutyrate cycle and (5) dicarboxylate-hydroxybutyrate cycle, and (6) reductive acetyl-CoA pathway in methanogenic bacteria.

[Pentose phosphate pathway (Pentose phosphate cycle) (module M00004, complete in this genome)]
1) beta-D-Glucose 6-phosphate => D-Glucono-1,5-lactone 6-phosphate. beta-D-Glucose 6-phosphate + NADP+ <=> D-Glucono-1,5-lactone 6-phosphate + NADPH + H+ (R02736, EC 1.1.1.363, 1.1.1.49). Catalysed by glucose-6-phosphate 1-dehydrogenase: zwf (B602_0586). Alternatively: beta-D-Glucose 6-phosphate + NAD+ <=> D-Glucono-1,5-lactone 6-phosphate + NADH + H+ (R10907, EC 1.1.1.363). Catalysed by glucose-6-phosphate 1-dehydrogenase: zwf.
2) D-Glucono-1,5-lactone 6-phosphate => 6-Phospho-D-gluconate. D-Glucono-1,5-lactone 6-phosphate + H2O <=> 6-Phospho-D-gluconate (R02035, EC 3.1.1.31). Catalysed by 6-phosphogluconolactonase: pgl (B602_0585).
3) 6-Phospho-D-gluconate => D-Ribulose 5-phosphate. 6-Phospho-D-gluconate + NADP+ <=> D-Ribulose 5-phosphate + CO2 + NADPH + H+ (R01528, EC 1.1.1.44). Catalysed by 6-phosphogluconate dehydrogenase: gnd (B602_0473). Alternatively: 6-Phospho-D-gluconate + NAD+ <=> D-Ribulose 5-phosphate + CO2 + NADH + H+ (R10221, EC 1.1.1.343). Catalysed by 6-phosphogluconate dehydrogenase: gnd.
4) D-Ribulose 5-phosphate <=> D-Xylulose 5-phosphate (R01529, EC 5.1.3.1). Catalysed by ribulose-phosphate 3-epimerase: rpe (B602_0597).
5) From the product of step 3: D-Ribulose 5-phosphate <=> D-Ribose 5-phosphate. D-Ribose 5-phosphate <=> D-Ribulose 5-phosphate (R01056, EC 5.3.1.6). Catalysed by ribose 5-phosphate isomerase A: rpiA (B602_0686).
6) D-Ribose 5-phosphate + D-Xylulose 5-phosphate <=> Sedoheptulose 7-phosphate + D-Glyceraldehyde 3-phosphate. Sedoheptulose 7-phosphate + D-Glyceraldehyde 3-phosphate <=> D-Ribose 5-phosphate + D-Xylulose 5-phosphate (R01641, EC 2.2.1.1). Catalysed by transketolase: tkt (B602_0932).
7) Sedoheptulose 7-phosphate + D-Glyceraldehyde 3-phosphate <=> D-Erythrose 4-phosphate + D-Fructose 6-phosphate (R08575, EC 2.2.1.2). Catalysed by transaldolase: tal (B602_0740).
8) D-Erythrose 4-phosphate + D-Xylulose 5-phosphate <=> D-Fructose 6-phosphate + D-Glyceraldehyde 3-phosphate. D-Fructose 6-phosphate + D-Glyceraldehyde 3-phosphate <=> D-Erythrose 4-phosphate + D-Xylulose 5-phosphate (R01067, EC 2.2.1.1). Catalysed by transketolase: tkt.
9) D-Fructose 6-phosphate <=> alpha-D-Glucose 6-phosphate. alpha-D-Glucose 6-phosphate <=> D-Fructose 6-phosphate (R13199, EC 5.3.1.9). Catalysed by glucose-6-phosphate isomerase: B602_0788.
10) alpha-D-Glucose 6-phosphate <=> beta-D-Glucose 6-phosphate (R02739, EC 5.3.1.9). Catalysed by glucose-6-phosphate isomerase: B602_0788.

[Glycolysis, core module involving three-carbon compounds (module M00002, complete in this genome)]
1) Glycerone phosphate <=> D-Glyceraldehyde 3-phosphate. D-Glyceraldehyde 3-phosphate <=> Glycerone phosphate (R01015, EC 5.3.1.1). Catalysed by triosephosphate isomerase (TIM): tpiA (B602_0340).
2) D-Glyceraldehyde 3-phosphate <=> 3-Phospho-D-glyceroyl phosphate. D-Glyceraldehyde 3-phosphate + Orthophosphate + NAD+ <=> 3-Phospho-D-glyceroyl phosphate + NADH + H+ (R01061, EC 1.2.1.12). Catalysed by glyceraldehyde 3-phosphate dehydrogenase (phosphorylating): gap (B602_0129).
3) 3-Phospho-D-glyceroyl phosphate <=> 3-Phospho-D-glycerate. ATP + 3-Phospho-D-glycerate <=> ADP + 3-Phospho-D-glyceroyl phosphate (R01512, EC 2.7.2.3). Catalysed by phosphoglycerate kinase: pgk (B602_0073).
4) 3-Phospho-D-glycerate <=> 2-Phospho-D-glycerate. 2-Phospho-D-glycerate <=> 3-Phospho-D-glycerate (R01518, EC 5.4.2.11). Catalysed by 2,3-bisphosphoglycerate-dependent phosphoglycerate mutase: gpm1 (B602_0971).
5) 2-Phospho-D-glycerate <=> Phosphoenolpyruvate. 2-Phospho-D-glycerate <=> Phosphoenolpyruvate + H2O (R00658, EC 4.2.1.11). Catalysed by enolase 1/2/3: eno (B602_1036).
6) Phosphoenolpyruvate => Pyruvate. ATP + Pyruvate <=> ADP + Phosphoenolpyruvate (R00200, EC 2.7.1.40). Catalysed by pyruvate kinase: pyk (B602_0726).

[Citrate cycle, second carbon oxidation, 2-oxoglutarate => oxaloacetate (module M00011, complete in this genome)]
1) 2-Oxoglutarate + Enzyme N6-(lipoyl)lysine => [Dihydrolipoyllysine-residue succinyltransferase] S-succinyldihydrolipoyllysine. 2-Oxoglutarate + Thiamin diphosphate <=> 3-Carboxy-1-hydroxypropyl-ThPP + CO2 (R00621, EC 1.2.4.2). Catalysed by 2-oxoglutarate dehydrogenase E1 component: sucA (B602_0457). Then: 3-Carboxy-1-hydroxypropyl-ThPP + Enzyme N6-(lipoyl)lysine <=> [Dihydrolipoyllysine-residue succinyltransferase] S-succinyldihydrolipoyllysine + Thiamin diphosphate (R03316, EC 1.2.4.2). Catalysed by 2-oxoglutarate dehydrogenase E1 component: sucA. Alternatively: 2-Oxoglutarate + Enzyme N6-(lipoyl)lysine <=> [Dihydrolipoyllysine-residue succinyltransferase] S-succinyldihydrolipoyllysine + CO2 (R01700, EC 1.2.4.2). Catalysed by 2-oxoglutarate dehydrogenase E1 component: sucA.
2) [Dihydrolipoyllysine-residue succinyltransferase] S-succinyldihydrolipoyllysine => Succinyl-CoA + Enzyme N6-(dihydrolipoyl)lysine. Succinyl-CoA + Enzyme N6-(dihydrolipoyl)lysine <=> CoA + [Dihydrolipoyllysine-residue succinyltransferase] S-succinyldihydrolipoyllysine (R02570, EC 2.3.1.61). Catalysed by 2-oxoglutarate dehydrogenase E2 component (dihydrolipoamide succinyltransferase): B602_0245, sucB (B602_0458).
3) Enzyme N6-(dihydrolipoyl)lysine => Enzyme N6-(lipoyl)lysine. Enzyme N6-(dihydrolipoyl)lysine + NAD+ <=> Enzyme N6-(lipoyl)lysine + NADH + H+ (R07618, EC 1.8.1.4). Catalysed by dihydrolipoyl dehydrogenase: lpdA (B602_1004).
4) Succinyl-CoA <=> Succinate. ATP + Succinate + CoA <=> ADP + Orthophosphate + Succinyl-CoA (R00405, EC 6.2.1.5). Catalysed by succinyl-CoA synthetase alpha subunit: sucD (B602_0840); succinyl-CoA synthetase beta subunit: sucC (B602_0841).
5) Succinate <=> Fumarate. Quinone + Succinate <=> Hydroquinone + Fumarate (R02164, EC 1.3.5.1). Catalysed by succinate dehydrogenase flavoprotein subunit: sdhA (B602_1042); succinate dehydrogenase iron-sulfur subunit: B602_1041; succinate dehydrogenase cytochrome b subunit: B602_1043.
6) Fumarate <=> (S)-Malate. (S)-Malate <=> Fumarate + H2O (R01082, EC 4.2.1.2). Catalysed by fumarate hydratase, class II: fumC (B602_0802).
7) (S)-Malate <=> Oxaloacetate. (S)-Malate + NAD+ <=> Oxaloacetate + NADH + H+ (R00342, EC 1.1.1.37). Catalysed by malate dehydrogenase: mdh (B602_0786).

[Reductive pentose phosphate cycle (Calvin cycle) (module M00165, partly present)]
1) CO2 + D-Ribulose 1,5-bisphosphate => 3-Phospho-D-glycerate. Reaction R00024. No gene is listed for this step.
2) 3-Phospho-D-glycerate <=> 3-Phospho-D-glyceroyl phosphate. Reaction R01512 (pgk), as in step 3 of module M00002.
3) 3-Phospho-D-glyceroyl phosphate <=> D-Glyceraldehyde 3-phosphate. Reaction R01061 (gap), as in step 2 of module M00002.
4) D-Glyceraldehyde 3-phosphate <=> Glycerone phosphate. Reaction R01015 (tpiA), as in step 1 of module M00002.
5) D-Glyceraldehyde 3-phosphate + Glycerone phosphate <=> D-Fructose 1,6-bisphosphate. D-Fructose 1,6-bisphosphate <=> Glycerone phosphate + D-Glyceraldehyde 3-phosphate (R01068, EC 4.1.2.13). Catalysed by fructose-bisphosphate aldolase, class I: B602_0543.
6) D-Fructose 1,6-bisphosphate => D-Fructose 6-phosphate. Reaction R00762. No gene is listed for this step.
7) D-Fructose 6-phosphate + D-Glyceraldehyde 3-phosphate <=> D-Erythrose 4-phosphate + D-Xylulose 5-phosphate. Reaction R01067 (tkt), as in step 8 of module M00004.
8) D-Erythrose 4-phosphate + Glycerone phosphate => Sedoheptulose 1,7-bisphosphate. Sedoheptulose 1,7-bisphosphate <=> Glycerone phosphate + D-Erythrose 4-phosphate (R01829, EC 4.1.2.13). Catalysed by fructose-bisphosphate aldolase, class I: B602_0543.
9) From the product of step 7: D-Erythrose 4-phosphate + D-Fructose 6-phosphate <=> Sedoheptulose 7-phosphate + D-Glyceraldehyde 3-phosphate. Reaction R08575 (tal), as in step 7 of module M00004.
10) From the product of step 8: Sedoheptulose 1,7-bisphosphate => Sedoheptulose 7-phosphate. Reaction R01845. No gene is listed for this step.
11) Sedoheptulose 7-phosphate + D-Glyceraldehyde 3-phosphate <=> D-Ribose 5-phosphate + D-Xylulose 5-phosphate. Reaction R01641 (tkt), as in step 6 of module M00004.
12) D-Ribose 5-phosphate <=> D-Ribulose 5-phosphate. Reaction R01056 (rpiA), as in step 5 of module M00004.
13) From the product of step 11: D-Xylulose 5-phosphate <=> D-Ribulose 5-phosphate. Reaction R01529 (rpe), as in step 4 of module M00004.
14) D-Ribulose 5-phosphate => D-Ribulose 1,5-bisphosphate. Reaction R01523. No gene is listed for this step.

[Further reactions]
* Acetyl-CoA => Malonyl-CoA. ATP + Acetyl-CoA + HCO3- <=> ADP + Orthophosphate + Malonyl-CoA (R00742, EC 6.4.1.2). Catalysed by acetyl-CoA carboxylase, biotin carboxylase subunit: accC (B602_0600); acetyl-CoA carboxylase carboxyl transferase subunit alpha: B602_0413; acetyl-CoA carboxylase carboxyl transferase subunit beta: accD (B602_0376); acetyl-CoA carboxylase biotin carboxyl carrier protein: accB (B602_0599).
* D-Fructose 6-phosphate => D-Fructose 1,6-bisphosphate. ATP + D-Fructose 6-phosphate <=> ADP + D-Fructose 1,6-bisphosphate (R00756, EC 2.7.1.11). Catalysed by 6-phosphofructokinase 1: B602_0654.
* Glycine => L-Serine. 5,10-Methylenetetrahydrofolate + Glycine + H2O <=> Tetrahydrofolate + L-Serine (R00945, EC 2.1.2.1). Catalysed by glycine hydroxymethyltransferase: glyA (B602_0253).
* Glycine => Ammonia. Glycine + Tetrahydrofolate + NAD+ <=> 5,10-Methylenetetrahydrofolate + Ammonia + CO2 + NADH + H+ (R01221, EC 1.4.1.27). Catalysed by dihydrolipoyl dehydrogenase: lpdA; glycine cleavage system H protein: gcvH (B602_0390).
* 10-Formyltetrahydrofolate => 5,10-Methenyltetrahydrofolate. 5,10-Methenyltetrahydrofolate + H2O <=> 10-Formyltetrahydrofolate + H+ (R01655, EC 3.5.4.9). Catalysed by methylenetetrahydrofolate dehydrogenase (NADP+) / methenyltetrahydrofolate cyclohydrolase: B602_0490.
* 5,10-Methenyltetrahydrofolate => 5,10-Methylenetetrahydrofolate. 5,10-Methylenetetrahydrofolate + NADP+ <=> 5,10-Methenyltetrahydrofolate + NADPH (R01220, EC 1.5.1.5). Catalysed by methylenetetrahydrofolate dehydrogenase (NADP+) / methenyltetrahydrofolate cyclohydrolase: B602_0490.
* Dihydrolipoylprotein => Lipoylprotein. Dihydrolipoylprotein + NAD+ <=> Lipoylprotein + NADH + H+ (R03815, EC 1.8.1.4). Catalysed by dihydrolipoyl dehydrogenase: lpdA.
* Pyruvate => Acetyl-CoA. Pyruvate + CoA + NAD+ <=> Acetyl-CoA + CO2 + NADH + H+ (R00209, EC 1.2.1.104). Catalysed by pyruvate dehydrogenase E1 component subunit alpha: pdhA (B602_0521); pyruvate dehydrogenase E1 component subunit beta: pdhB (B602_0520); dihydrolipoyl dehydrogenase: lpdA; pyruvate dehydrogenase E2 component (dihydrolipoyllysine-residue acetyltransferase): B602_0519.
* 2-Oxoglutarate => Succinyl-CoA. 2-Oxoglutarate + CoA + NAD+ <=> Succinyl-CoA + CO2 + NADH + H+ (R08549, EC 1.2.1.105). Catalysed by 2-oxoglutarate dehydrogenase E1 component: sucA; dihydrolipoyl dehydrogenase: lpdA; 2-oxoglutarate dehydrogenase E2 component (dihydrolipoamide succinyltransferase): B602_0245, sucB.
* alpha-D-Glucose 6-phosphate <=> beta-D-Fructose 6-phosphate (R02740, EC 5.3.1.9). Catalysed by glucose-6-phosphate isomerase: B602_0788.

[Modules complete in this genome]
* Citrate cycle, second carbon oxidation, 2-oxoglutarate => oxaloacetate (M00011)
* Glycolysis, core module involving three-carbon compounds (M00002)
* Pentose phosphate pathway (Pentose phosphate cycle) (M00004)
* Pentose phosphate pathway, oxidative phase, glucose-6P => ribulose-5P (M00006)
* Pentose phosphate pathway, non-oxidative phase, fructose-6P => ribose-5P (M00007)
* Pyruvate oxidation, pyruvate => acetyl-CoA (M00307)
